Clostridium_innocuum_HFG2 (aitorres2/Analysis-of-Metabolic-Interactions-in-a-Synthetic-Consortium-Including-Butyrogenic-Gut-Microbes): hypoglycin biosynthesis
Organism: [Clostridium] innocuum
14 reactions and 5 genes.

1. L-serine ammonia-lyase (rxn00165_c0), EC 4.3.1.17, 4.2.1.13
   L-Serine -> Pyruvate + NH3  (cytosol)
   Genes: contig_3_9763_10944 or contig_36_22965_22039 or contig_9_121478_120558

2. glutathione gamma-glutamylaminopeptidase (rxn00350_c0), EC 3.4.19.13
   H2O + GSH -> L-Glutamate + Cys-Gly  (cytosol)
   Genes: contig_43_187964_186423

3. leukotriene-C4 hydrolase (rxn02727_c0), EC 2.3.2.2
   H2O + Leukotriene C4 <-> L-Glutamate + LTD4  (cytosol)
   Genes: contig_43_187964_186423

4. (5-Glutamyl)-peptide:amino-acid 5-glutamyltransferase (rxn02791_c0), EC 2.3.2.2
   L-Glutamate + L-3-Cyanoalanine <-> H2O + gamma-Glutamyl-beta-cyanoalanine  (cytosol)
   Genes: contig_43_187964_186423

5. gamma-glutamyltranspeptidase family protein (rxn02792_c0), EC 2.3.2.2
   H+ + L-Glutamate + L-3-Cyanoalanine -> H2O + CO2 + gamma-Glutamyl-3-aminopropiononitrile  (cytosol)
   Genes: contig_43_187964_186423

6. gamma-Glutamyl-beta-aminopropiononitrile amidohydrolase (rxn14123_c0), EC 2.3.2.2
   L-Glutamate + 3-Aminopropiononitrile <-> H2O + gamma-Glutamyl-3-aminopropiononitrile  (cytosol)
   Genes: contig_43_187964_186423

7. (5-Glutamyl)-peptide:amino-acid 5-glutamyltransferase (rxn11577_c0), EC 2.3.2.2
   Leukotriene C4 + Amino acid <-> LTD4 + 5-L-Glutamyl amino acid  (cytosol)
   Genes: contig_43_187964_186423

8. (5-L-glutamyl)-peptide:amino-acid 5-glutamyltransferase (rxn06608_c0), EC 2.3.2.2
   H+ + (5-L-Glutamyl)-peptide + Amino acid <-> Peptide + 5-L-Glutamyl amino acid  (cytosol)
   Genes: contig_43_187964_186423

9. (5-L-glutamyl)-peptide:taurine 5-glutamyltransferase (rxn06025_c0), EC 2.3.2.2
   H+ + Taurine + (5-L-Glutamyl)-peptide <-> 5-Glutamyl-taurine + Peptide  (cytosol)
   Genes: contig_43_187964_186423

10. (5-L-glutamyl)-peptide:Se-Methylselenocysteine 5-glutamyltransferase (rxn06817_c0), EC 2.3.2.2
   H+ + (5-L-Glutamyl)-peptide + Se-Methylselenocysteine <-> Peptide + 5-L-Glutamyl-Se-methylselenocysteine  (cytosol)
   Genes: contig_43_187964_186423

11. glutathione:L-amino-acid 5-glutamyltransferase (rxn05952_c0), EC 2.3.2.2
   GSH + L-Amino acid <-> Cys-Gly + (5-L-Glutamyl)-L-amino acid  (cytosol)
   Genes: contig_43_187964_186423

12. L-threonine ammonia-lyase (2-oxobutanoate-forming) (rxn00737_c0), EC 4.3.1.19, 4.2.1.16
   L-Threonine -> NH3 + 2-Oxobutyrate  (cytosol)
   Genes: contig_36_22968_21907

13. gamma-glutamyltranspeptidase family protein (rxn06528_c0), EC 2.3.2.2
   H2O + R-S-Glutathione -> L-Glutamate + R-S-Alanylglycine  (cytosol)
   Genes: contig_43_187964_186423

14. (5-Glutamyl)-peptide:amino-acid 5-glutamyltransferase (rxn11997_c0), EC 2.3.2.2
   H2O + H+ + R-S-Glutathione -> L-Glutamate + R-S-Cysteinylglycine  (cytosol)
   Genes: contig_43_187964_186423